Metabolic pathways - Sporosarcina sp. ANT_H38 (part 1 of 5)
KEGG pathway spoh01100
Organism: Sporosarcina sp. ANT_H38 (Prokaryotes > Bacteria > Bacilli > Sporosarcina)
Derived from the reference map by orthology, which does not show that the pathway is active here.
Only part of this genome's gene assignments is listed here.
Class: Pathway map

## beta-Oxidation (module M00087, complete in this genome)
1. Palmitoyl-CoA <=> trans-Hexadec-2-enoyl-CoA. Reaction R01279.
2. trans-Hexadec-2-enoyl-CoA <=> (S)-3-Hydroxyhexadecanoyl-CoA. (S)-3-Hydroxyhexadecanoyl-CoA <=> trans-Hexadec-2-enoyl-CoA + H2O (R04738, EC 4.2.1.17). Catalysed by enoyl-CoA hydratase: GGGNBK_09380.
3. (S)-3-Hydroxyhexadecanoyl-CoA <=> 3-Oxopalmitoyl-CoA. (S)-3-Hydroxyhexadecanoyl-CoA + NAD+ <=> 3-Oxopalmitoyl-CoA + NADH + H+ (R04737, EC 1.1.1.35). Catalysed by 3-hydroxyacyl-CoA dehydrogenase: fadB (GGGNBK_19145).
4. 3-Oxopalmitoyl-CoA <=> Tetradecanoyl-CoA + Acetyl-CoA. Tetradecanoyl-CoA + Acetyl-CoA <=> CoA + 3-Oxopalmitoyl-CoA (R03991, EC 2.3.1.16). Catalysed by acetyl-CoA acyltransferase: paaJ (GGGNBK_02870), paaJ (GGGNBK_19140).
5. Tetradecanoyl-CoA <=> trans-Tetradec-2-enoyl-CoA. Reaction R03990.
6. trans-Tetradec-2-enoyl-CoA <=> (S)-3-Hydroxytetradecanoyl-CoA. (S)-3-Hydroxytetradecanoyl-CoA <=> trans-Tetradec-2-enoyl-CoA + H2O (R04740, EC 4.2.1.17). Catalysed by enoyl-CoA hydratase: GGGNBK_09380.
7. (S)-3-Hydroxytetradecanoyl-CoA <=> 3-Oxotetradecanoyl-CoA. (S)-3-Hydroxytetradecanoyl-CoA + NAD+ <=> 3-Oxotetradecanoyl-CoA + NADH (R04739, EC 1.1.1.35). Catalysed by 3-hydroxyacyl-CoA dehydrogenase: fadB.
8. 3-Oxotetradecanoyl-CoA <=> Lauroyl-CoA + Acetyl-CoA. Lauroyl-CoA + Acetyl-CoA <=> CoA + 3-Oxotetradecanoyl-CoA (R03858, EC 2.3.1.16). Catalysed by acetyl-CoA acyltransferase: paaJ.
9. Lauroyl-CoA <=> 2-trans-Dodecenoyl-CoA. Reaction R03857.
10. 2-trans-Dodecenoyl-CoA <=> (S)-3-Hydroxydodecanoyl-CoA. (S)-3-Hydroxydodecanoyl-CoA <=> 2-trans-Dodecenoyl-CoA + H2O (R04170, EC 4.2.1.17). Catalysed by enoyl-CoA hydratase: GGGNBK_09380.
11. (S)-3-Hydroxydodecanoyl-CoA <=> 3-Oxododecanoyl-CoA. (S)-3-Hydroxydodecanoyl-CoA + NAD+ <=> 3-Oxododecanoyl-CoA + NADH + H+ (R04741, EC 1.1.1.35). Catalysed by 3-hydroxyacyl-CoA dehydrogenase: fadB.
12. 3-Oxododecanoyl-CoA <=> Decanoyl-CoA + Acetyl-CoA. Decanoyl-CoA + Acetyl-CoA <=> CoA + 3-Oxododecanoyl-CoA (R04742, EC 2.3.1.16). Catalysed by acetyl-CoA acyltransferase: paaJ.
13. Decanoyl-CoA <=> trans-Dec-2-enoyl-CoA. Reaction R04754.
14. trans-Dec-2-enoyl-CoA <=> (S)-Hydroxydecanoyl-CoA. (S)-Hydroxydecanoyl-CoA <=> trans-Dec-2-enoyl-CoA + H2O (R04744, EC 4.2.1.17). Catalysed by enoyl-CoA hydratase: GGGNBK_09380.
15. (S)-Hydroxydecanoyl-CoA <=> 3-Oxodecanoyl-CoA. (S)-Hydroxydecanoyl-CoA + NAD+ <=> 3-Oxodecanoyl-CoA + NADH + H+ (R04743, EC 1.1.1.35). Catalysed by 3-hydroxyacyl-CoA dehydrogenase: fadB.
16. 3-Oxodecanoyl-CoA <=> Octanoyl-CoA + Acetyl-CoA. Octanoyl-CoA + Acetyl-CoA <=> CoA + 3-Oxodecanoyl-CoA (R03778, EC 2.3.1.16). Catalysed by acetyl-CoA acyltransferase: paaJ.
17. Octanoyl-CoA <=> trans-Oct-2-enoyl-CoA. Reaction R03777.
18. trans-Oct-2-enoyl-CoA <=> (S)-3-Hydroxyoctanoyl-CoA. (S)-3-Hydroxyoctanoyl-CoA <=> trans-Oct-2-enoyl-CoA + H2O (R04746, EC 4.2.1.17). Catalysed by enoyl-CoA hydratase: GGGNBK_09380.
19. (S)-3-Hydroxyoctanoyl-CoA <=> 3-Oxooctanoyl-CoA. (S)-3-Hydroxyoctanoyl-CoA + NAD+ <=> 3-Oxooctanoyl-CoA + NADH + H+ (R04745, EC 1.1.1.35). Catalysed by 3-hydroxyacyl-CoA dehydrogenase: fadB.
20. 3-Oxooctanoyl-CoA <=> Hexanoyl-CoA + Acetyl-CoA. Hexanoyl-CoA + Acetyl-CoA <=> CoA + 3-Oxooctanoyl-CoA (R04747, EC 2.3.1.16). Catalysed by acetyl-CoA acyltransferase: paaJ.
21. Hexanoyl-CoA <=> trans-Hex-2-enoyl-CoA. Hexanoyl-CoA + FAD <=> trans-Hex-2-enoyl-CoA + FADH2 (R04751, EC 1.3.8.1). Catalysed by butyryl-CoA dehydrogenase: aidB (GGGNBK_03655).
22. trans-Hex-2-enoyl-CoA <=> (S)-Hydroxyhexanoyl-CoA. (S)-Hydroxyhexanoyl-CoA <=> trans-Hex-2-enoyl-CoA + H2O (R04749, EC 4.2.1.17). Catalysed by enoyl-CoA hydratase: GGGNBK_09380.
23. (S)-Hydroxyhexanoyl-CoA <=> 3-Oxohexanoyl-CoA. (S)-Hydroxyhexanoyl-CoA + NAD+ <=> 3-Oxohexanoyl-CoA + NADH + H+ (R04748, EC 1.1.1.35). Catalysed by 3-hydroxyacyl-CoA dehydrogenase: fadB.
24. 3-Oxohexanoyl-CoA <=> Butanoyl-CoA + Acetyl-CoA. Acetyl-CoA + Butanoyl-CoA <=> CoA + 3-Oxohexanoyl-CoA (R01177, EC 2.3.1.16, 2.3.1.9). Catalysed by acetyl-CoA C-acetyltransferase: paaJ (GGGNBK_03640), paaJ (GGGNBK_08305); acetyl-CoA acyltransferase: paaJ.
25. Butanoyl-CoA <=> Crotonoyl-CoA. Butanoyl-CoA + FAD <=> FADH2 + Crotonoyl-CoA (R01175, EC 1.3.8.1). Catalysed by butyryl-CoA dehydrogenase: aidB.
26. Crotonoyl-CoA <=> (S)-3-Hydroxybutanoyl-CoA. (S)-3-Hydroxybutanoyl-CoA <=> Crotonoyl-CoA + H2O (R03026, EC 4.2.1.150, 4.2.1.17). Catalysed by enoyl-CoA hydratase: GGGNBK_09380; short-chain-enoyl-CoA hydratase: caiD (GGGNBK_06190).
27. (S)-3-Hydroxybutanoyl-CoA <=> Acetoacetyl-CoA. (S)-3-Hydroxybutanoyl-CoA + NAD+ <=> Acetoacetyl-CoA + NADH + H+ (R01975, EC 1.1.1.35). Catalysed by 3-hydroxyacyl-CoA dehydrogenase: fadB.
28. Acetoacetyl-CoA <=> Acetyl-CoA. 2 Acetyl-CoA <=> CoA + Acetoacetyl-CoA (R00238, EC 2.3.1.16, 2.3.1.9). Catalysed by acetyl-CoA C-acetyltransferase: paaJ; acetyl-CoA acyltransferase: paaJ.

## Fatty acid biosynthesis, elongation (module M00083, complete in this genome)
1. Acetyl-[acyl-carrier protein] + Malonyl-[acyl-carrier protein] <=> Acetoacetyl-[acp]. Acetyl-[acyl-carrier protein] + Malonyl-[acyl-carrier protein] <=> Acetoacetyl-[acp] + CO2 + Acyl-carrier protein (R04355, EC 2.3.1.179). Catalysed by 3-oxoacyl-[acyl-carrier-protein] synthase II: fabF (GGGNBK_06580), fabF (GGGNBK_16340).
2. Acetoacetyl-[acp] <=> (3R)-3-Hydroxybutanoyl-[acyl-carrier protein]. Reaction R04533.
3. (3R)-3-Hydroxybutanoyl-[acyl-carrier protein] <=> But-2-enoyl-[acyl-carrier protein]. Reaction R04428.
4. But-2-enoyl-[acyl-carrier protein] <=> Butyryl-[acp]. Butyryl-[acp] + NAD+ <=> But-2-enoyl-[acyl-carrier protein] + NADH + H+ (R04429, EC 1.3.1.9). Catalysed by enoyl-[acyl-carrier protein] reductase I: fabI (GGGNBK_17420). Alternatively: Butyryl-[acp] + NADP+ <=> But-2-enoyl-[acyl-carrier protein] + NADPH + H+ (R04430, EC 1.3.1.10, 1.3.1.104). Catalysed by enoyl-[acyl-carrier protein] reductase I: fabI; enoyl-[acyl-carrier protein] reductase III: fabL (GGGNBK_20395).
5. Butyryl-[acp] + Malonyl-[acyl-carrier protein] <=> 3-Oxohexanoyl-[acp]. Butyryl-[acp] + Malonyl-[acyl-carrier protein] <=> 3-Oxohexanoyl-[acp] + CO2 + Acyl-carrier protein (R04952, EC 2.3.1.179). Catalysed by 3-oxoacyl-[acyl-carrier-protein] synthase II: fabF.
6. 3-Oxohexanoyl-[acp] <=> (3R)-3-Hydroxyhexanoyl-[acyl-carrier protein]. Reaction R04953.
7. (3R)-3-Hydroxyhexanoyl-[acyl-carrier protein] <=> trans-Hex-2-enoyl-[acp]. Reaction R04954.
8. trans-Hex-2-enoyl-[acp] <=> Hexanoyl-[acp]. Hexanoyl-[acp] + NAD+ <=> trans-Hex-2-enoyl-[acp] + NADH + H+ (R04955, EC 1.3.1.9). Catalysed by enoyl-[acyl-carrier protein] reductase I: fabI. Alternatively: Hexanoyl-[acp] + NADP+ <=> trans-Hex-2-enoyl-[acp] + NADPH + H+ (R04956, EC 1.3.1.10, 1.3.1.104). Catalysed by enoyl-[acyl-carrier protein] reductase I: fabI; enoyl-[acyl-carrier protein] reductase III: fabL.
9. Hexanoyl-[acp] + Malonyl-[acyl-carrier protein] <=> 3-Oxooctanoyl-[acp]. Hexanoyl-[acp] + Malonyl-[acyl-carrier protein] <=> 3-Oxooctanoyl-[acp] + CO2 + Acyl-carrier protein (R04957, EC 2.3.1.179). Catalysed by 3-oxoacyl-[acyl-carrier-protein] synthase II: fabF.
10. 3-Oxooctanoyl-[acp] <=> (3R)-3-Hydroxyoctanoyl-[acyl-carrier protein]. Reaction R04536.
11. (3R)-3-Hydroxyoctanoyl-[acyl-carrier protein] <=> trans-Oct-2-enoyl-[acp]. Reaction R04537.
12. trans-Oct-2-enoyl-[acp] <=> Octanoyl-[acp]. Octanoyl-[acp] + NAD+ <=> trans-Oct-2-enoyl-[acp] + NADH + H+ (R04958, EC 1.3.1.9). Catalysed by enoyl-[acyl-carrier protein] reductase I: fabI. Alternatively: Octanoyl-[acp] + NADP+ <=> trans-Oct-2-enoyl-[acp] + NADPH + H+ (R04959, EC 1.3.1.10, 1.3.1.104). Catalysed by enoyl-[acyl-carrier protein] reductase I: fabI; enoyl-[acyl-carrier protein] reductase III: fabL.
13. Octanoyl-[acp] + Malonyl-[acyl-carrier protein] <=> 3-Oxodecanoyl-[acp]. Octanoyl-[acp] + Malonyl-[acyl-carrier protein] <=> 3-Oxodecanoyl-[acp] + CO2 + Acyl-carrier protein (R04960, EC 2.3.1.179). Catalysed by 3-oxoacyl-[acyl-carrier-protein] synthase II: fabF.
14. 3-Oxodecanoyl-[acp] <=> (3R)-3-Hydroxydecanoyl-[acyl-carrier protein]. Reaction R04534.
15. (3R)-3-Hydroxydecanoyl-[acyl-carrier protein] <=> trans-Dec-2-enoyl-[acp]. Reaction R04535.
16. trans-Dec-2-enoyl-[acp] <=> Decanoyl-[acp]. Decanoyl-[acp] + NAD+ <=> trans-Dec-2-enoyl-[acp] + NADH + H+ (R04961, EC 1.3.1.9). Catalysed by enoyl-[acyl-carrier protein] reductase I: fabI. Alternatively: Decanoyl-[acp] + NADP+ <=> trans-Dec-2-enoyl-[acp] + NADPH + H+ (R04962, EC 1.3.1.10, 1.3.1.104). Catalysed by enoyl-[acyl-carrier protein] reductase I: fabI; enoyl-[acyl-carrier protein] reductase III: fabL.
17. Decanoyl-[acp] + Malonyl-[acyl-carrier protein] <=> 3-Oxododecanoyl-[acp]. Decanoyl-[acp] + Malonyl-[acyl-carrier protein] <=> 3-Oxododecanoyl-[acp] + CO2 + Acyl-carrier protein (R04963, EC 2.3.1.179). Catalysed by 3-oxoacyl-[acyl-carrier-protein] synthase II: fabF.
18. 3-Oxododecanoyl-[acp] <=> (3R)-3-Hydroxydodecanoyl-[acyl-carrier protein]. Reaction R04964.
19. (3R)-3-Hydroxydodecanoyl-[acyl-carrier protein] <=> trans-Dodec-2-enoyl-[acp]. Reaction R04965.
20. trans-Dodec-2-enoyl-[acp] <=> Dodecanoyl-[acyl-carrier protein]. Dodecanoyl-[acyl-carrier protein] + NAD+ <=> trans-Dodec-2-enoyl-[acp] + NADH + H+ (R04724, EC 1.3.1.9). Catalysed by enoyl-[acyl-carrier protein] reductase I: fabI. Alternatively: Dodecanoyl-[acyl-carrier protein] + NADP+ <=> trans-Dodec-2-enoyl-[acp] + NADPH + H+ (R04725, EC 1.3.1.10, 1.3.1.104). Catalysed by enoyl-[acyl-carrier protein] reductase I: fabI; enoyl-[acyl-carrier protein] reductase III: fabL.
21. Dodecanoyl-[acyl-carrier protein] + Malonyl-[acyl-carrier protein] <=> 3-Oxotetradecanoyl-[acp]. Dodecanoyl-[acyl-carrier protein] + Malonyl-[acyl-carrier protein] <=> 3-Oxotetradecanoyl-[acp] + CO2 + Acyl-carrier protein (R04726, EC 2.3.1.179). Catalysed by 3-oxoacyl-[acyl-carrier-protein] synthase II: fabF.
22. 3-Oxotetradecanoyl-[acp] <=> (3R)-3-Hydroxytetradecanoyl-[acyl-carrier protein]. Reaction R04566.
23. (3R)-3-Hydroxytetradecanoyl-[acyl-carrier protein] <=> trans-Tetradec-2-enoyl-[acp]. Reaction R04568.
24. trans-Tetradec-2-enoyl-[acp] <=> Tetradecanoyl-[acp]. Tetradecanoyl-[acp] + NAD+ <=> trans-Tetradec-2-enoyl-[acp] + NADH + H+ (R04966, EC 1.3.1.9). Catalysed by enoyl-[acyl-carrier protein] reductase I: fabI. Alternatively: Tetradecanoyl-[acp] + NADP+ <=> trans-Tetradec-2-enoyl-[acp] + NADPH + H+ (R04967, EC 1.3.1.10, 1.3.1.104). Catalysed by enoyl-[acyl-carrier protein] reductase I: fabI; enoyl-[acyl-carrier protein] reductase III: fabL.
25. Tetradecanoyl-[acp] + Malonyl-[acyl-carrier protein] <=> 3-Oxohexadecanoyl-[acp]. Tetradecanoyl-[acp] + Malonyl-[acyl-carrier protein] <=> 3-Oxohexadecanoyl-[acp] + CO2 + Acyl-carrier protein (R04968, EC 2.3.1.179). Catalysed by 3-oxoacyl-[acyl-carrier-protein] synthase II: fabF.
26. 3-Oxohexadecanoyl-[acp] <=> (3R)-3-Hydroxypalmitoyl-[acyl-carrier protein]. Reaction R04543.
27. (3R)-3-Hydroxypalmitoyl-[acyl-carrier protein] <=> trans-Hexadec-2-enoyl-[acp]. Reaction R04544.
28. trans-Hexadec-2-enoyl-[acp] <=> Hexadecanoyl-[acp]. Hexadecanoyl-[acp] + NAD+ <=> trans-Hexadec-2-enoyl-[acp] + NADH + H+ (R04969, EC 1.3.1.9). Catalysed by enoyl-[acyl-carrier protein] reductase I: fabI. Alternatively: Hexadecanoyl-[acp] + NADP+ <=> trans-Hexadec-2-enoyl-[acp] + NADPH + H+ (R04970, EC 1.3.1.10, 1.3.1.104). Catalysed by enoyl-[acyl-carrier protein] reductase I: fabI; enoyl-[acyl-carrier protein] reductase III: fabL.

## Citrate cycle (TCA cycle, Krebs cycle) (module M00009, complete in this genome)
1. Acetyl-CoA + Oxaloacetate <=> Citrate. Citrate + CoA <=> Acetyl-CoA + H2O + Oxaloacetate (R00351, EC 2.3.3.1, 2.3.3.5). Catalysed by citrate synthase: GGGNBK_06170; 2-methylcitrate synthase: citZ (GGGNBK_15675).
2. Citrate <=> Isocitrate. Citrate <=> cis-Aconitate + H2O (R01325, EC 4.2.1.3). Catalysed by aconitate hydratase A / 2-methylisocitrate dehydratase: acnA (GGGNBK_12375). Then: Isocitrate <=> cis-Aconitate + H2O (R01900, EC 4.2.1.3). Catalysed by aconitate hydratase A / 2-methylisocitrate dehydratase: acnA. Alternatively: Citrate <=> Isocitrate (R01324, EC 4.2.1.3). Catalysed by aconitate hydratase A / 2-methylisocitrate dehydratase: acnA.
3. Isocitrate <=> 2-Oxoglutarate. Isocitrate + NADP+ <=> Oxalosuccinate + NADPH + H+ (R01899, EC 1.1.1.42). Catalysed by isocitrate dehydrogenase: icd (GGGNBK_15670). Then: Oxalosuccinate <=> 2-Oxoglutarate + CO2 (R00268, EC 1.1.1.42). Catalysed by isocitrate dehydrogenase: icd. Alternatively: Isocitrate + NADP+ <=> 2-Oxoglutarate + CO2 + NADPH + H+ (R00267, EC 1.1.1.42). Catalysed by isocitrate dehydrogenase: icd.
4. 2-Oxoglutarate + Enzyme N6-(lipoyl)lysine => [Dihydrolipoyllysine-residue succinyltransferase] S-succinyldihydrolipoyllysine. 2-Oxoglutarate + Thiamin diphosphate <=> 3-Carboxy-1-hydroxypropyl-ThPP + CO2 (R00621, EC 1.2.4.2). Catalysed by 2-oxoglutarate dehydrogenase E1 component: sucA (GGGNBK_11540). Then: 3-Carboxy-1-hydroxypropyl-ThPP + Enzyme N6-(lipoyl)lysine <=> [Dihydrolipoyllysine-residue succinyltransferase] S-succinyldihydrolipoyllysine + Thiamin diphosphate (R03316, EC 1.2.4.2). Catalysed by 2-oxoglutarate dehydrogenase E1 component: sucA. Alternatively: 2-Oxoglutarate + Enzyme N6-(lipoyl)lysine <=> [Dihydrolipoyllysine-residue succinyltransferase] S-succinyldihydrolipoyllysine + CO2 (R01700, EC 1.2.4.2). Catalysed by 2-oxoglutarate dehydrogenase E1 component: sucA.
5. [Dihydrolipoyllysine-residue succinyltransferase] S-succinyldihydrolipoyllysine => Succinyl-CoA + Enzyme N6-(dihydrolipoyl)lysine. Succinyl-CoA + Enzyme N6-(dihydrolipoyl)lysine <=> CoA + [Dihydrolipoyllysine-residue succinyltransferase] S-succinyldihydrolipoyllysine (R02570, EC 2.3.1.61). Catalysed by 2-oxoglutarate dehydrogenase E2 component (dihydrolipoamide succinyltransferase): odhB (GGGNBK_11545).
6. Enzyme N6-(dihydrolipoyl)lysine <=> Enzyme N6-(lipoyl)lysine. Enzyme N6-(dihydrolipoyl)lysine + NAD+ <=> Enzyme N6-(lipoyl)lysine + NADH + H+ (R07618, EC 1.8.1.4). Catalysed by dihydrolipoyl dehydrogenase: GGGNBK_09465.
7. Succinyl-CoA <=> Succinate. ATP + Succinate + CoA <=> ADP + Orthophosphate + Succinyl-CoA (R00405, EC 6.2.1.5). Catalysed by succinyl-CoA synthetase alpha subunit: sucD (GGGNBK_07760); succinyl-CoA synthetase beta subunit: sucC (GGGNBK_07755). Alternatively: Succinyl-CoA + Acetate <=> Acetyl-CoA + Succinate (R10343, EC 2.8.3.18). Catalysed by succinyl-CoA:acetate CoA-transferase: aCH1 (GGGNBK_00930).
8. Succinate <=> Fumarate. Quinone + Succinate <=> Hydroquinone + Fumarate (R02164, EC 1.3.5.1). Catalysed by succinate dehydrogenase flavoprotein subunit: sdhA (GGGNBK_15155); succinate dehydrogenase iron-sulfur subunit: sdhB (GGGNBK_15150); succinate dehydrogenase cytochrome b subunit: sdhC (GGGNBK_15160).
9. Fumarate <=> (S)-Malate. (S)-Malate <=> Fumarate + H2O (R01082, EC 4.2.1.2). Catalysed by fumarate hydratase, class I: ttdA (GGGNBK_20440); fumarate hydratase, class II: fumC (GGGNBK_22275).
10. (S)-Malate <=> Oxaloacetate. (S)-Malate + NAD+ <=> Oxaloacetate + NADH + H+ (R00342, EC 1.1.1.37). Catalysed by malate dehydrogenase: mdh (GGGNBK_15665).

## Valine/isoleucine biosynthesis, pyruvate => valine / 2-oxobutanoate => isoleucine (module M00019, complete in this genome)
1. Pyruvate <=> (S)-2-Acetolactate. (S)-2-Acetolactate + CO2 <=> 2 Pyruvate (R00226, EC 2.2.1.6). Catalysed by acetolactate synthase I/II/III large subunit: ilvB (GGGNBK_04940), ilvB (GGGNBK_05670); acetolactate synthase I/III small subunit: ilvN (GGGNBK_05675).
2. (S)-2-Acetolactate <=> 3-Hydroxy-3-methyl-2-oxobutanoic acid (R05071, EC 1.1.1.86). Catalysed by ketol-acid reductoisomerase: ilvC (GGGNBK_05680).
3. 3-Hydroxy-3-methyl-2-oxobutanoic acid => (R)-2,3-Dihydroxy-3-methylbutanoate. (R)-2,3-Dihydroxy-3-methylbutanoate + NADP+ <=> 3-Hydroxy-3-methyl-2-oxobutanoic acid + NADPH + H+ (R04440, EC 1.1.1.86). Catalysed by ketol-acid reductoisomerase: ilvC.
- Alternative to steps 2-3: (S)-2-Acetolactate => (R)-2,3-Dihydroxy-3-methylbutanoate. (R)-2,3-Dihydroxy-3-methylbutanoate + NADP+ <=> (S)-2-Acetolactate + NADPH + H+ (R04439, EC 1.1.1.86). Catalysed by ketol-acid reductoisomerase: ilvC.
4. (R)-2,3-Dihydroxy-3-methylbutanoate <=> 3-Methyl-2-oxobutanoic acid. (R)-2,3-Dihydroxy-3-methylbutanoate <=> 3-Methyl-2-oxobutanoic acid + H2O (R04441, EC 4.2.1.9). Catalysed by dihydroxy-acid dehydratase: ilvD (GGGNBK_05665).
5. 3-Methyl-2-oxobutanoic acid <=> L-Valine. L-Valine + 2-Oxoglutarate <=> 3-Methyl-2-oxobutanoic acid + L-Glutamate (R01214, EC 2.6.1.42). Catalysed by branched-chain amino acid aminotransferase: ilvE (GGGNBK_17085).
6. New starting compound: 2-Oxobutanoate <=> (S)-2-Aceto-2-hydroxybutanoate. Pyruvate + 2-Oxobutanoate <=> (S)-2-Aceto-2-hydroxybutanoate + CO2 (R08648, EC 2.2.1.6). Catalysed by acetolactate synthase I/II/III large subunit: ilvB; acetolactate synthase I/III small subunit: ilvN.
7. (S)-2-Aceto-2-hydroxybutanoate <=> (R)-3-Hydroxy-3-methyl-2-oxopentanoate (R05069, EC 1.1.1.86). Catalysed by ketol-acid reductoisomerase: ilvC.
8. (R)-3-Hydroxy-3-methyl-2-oxopentanoate => (R)-2,3-Dihydroxy-3-methylpentanoate. (R)-2,3-Dihydroxy-3-methylpentanoate + NADP+ <=> (R)-3-Hydroxy-3-methyl-2-oxopentanoate + NADPH + H+ (R05068, EC 1.1.1.86). Catalysed by ketol-acid reductoisomerase: ilvC.
9. (R)-2,3-Dihydroxy-3-methylpentanoate <=> (S)-3-Methyl-2-oxopentanoic acid. (R)-2,3-Dihydroxy-3-methylpentanoate <=> (S)-3-Methyl-2-oxopentanoic acid + H2O (R05070, EC 4.2.1.9). Catalysed by dihydroxy-acid dehydratase: ilvD.
10. (S)-3-Methyl-2-oxopentanoic acid <=> L-Isoleucine. L-Isoleucine + 2-Oxoglutarate <=> (S)-3-Methyl-2-oxopentanoic acid + L-Glutamate (R02199, EC 2.6.1.42). Catalysed by branched-chain amino acid aminotransferase: ilvE.

## Heme biosynthesis, bacteria, glutamyl-tRNA => coproporphyrin III => heme (module M00926, complete in this genome)
1. L-Glutamyl-tRNA(Glu) <=> (S)-4-Amino-5-oxopentanoate. L-Glutamyl-tRNA(Glu) + NADPH + H+ <=> (S)-4-Amino-5-oxopentanoate + tRNA(Glu) + NADP+ (R04109, EC 1.2.1.70). Catalysed by glutamyl-tRNA reductase: hemA (GGGNBK_14760).
2. (S)-4-Amino-5-oxopentanoate <=> 5-Aminolevulinate. 5-Aminolevulinate <=> (S)-4-Amino-5-oxopentanoate (R02272, EC 5.4.3.8). Catalysed by glutamate-1-semialdehyde 2,1-aminomutase: hemL (GGGNBK_14735), hemL (GGGNBK_20340).
3. 5-Aminolevulinate <=> Porphobilinogen. 2 5-Aminolevulinate <=> Porphobilinogen + 2 H2O (R00036, EC 4.2.1.24). Catalysed by porphobilinogen synthase: hemB (GGGNBK_14740).
4. Porphobilinogen <=> Hydroxymethylbilane. 4 Porphobilinogen + H2O <=> Hydroxymethylbilane + 4 Ammonia (R00084, EC 2.5.1.61). Catalysed by hydroxymethylbilane synthase: hemC (GGGNBK_14750).
5. Hydroxymethylbilane <=> Uroporphyrinogen III. Hydroxymethylbilane <=> Uroporphyrinogen III + H2O (R03165, EC 4.2.1.75). Catalysed by uroporphyrinogen-III synthase: hemD (GGGNBK_14745).
6. Uroporphyrinogen III <=> Coproporphyrinogen III. Uroporphyrinogen III <=> Coproporphyrinogen III + 4 CO2 (R03197, EC 4.1.1.37). Catalysed by uroporphyrinogen decarboxylase: hemE (GGGNBK_06080).
7. Coproporphyrinogen III <=> Coproporphyrin III. Coproporphyrinogen III + 3 Oxygen <=> Coproporphyrin III + 3 Hydrogen peroxide (R04178, EC 1.3.3.15). Catalysed by protoporphyrinogen/coproporphyrinogen III oxidase: hemY (GGGNBK_06090).
8. Coproporphyrin III <=> Fe-coproporphyrin III. Fe-coproporphyrin III + 2 H+ <=> Coproporphyrin III + Fe2+ (R11329, EC 4.99.1.9). Catalysed by protoporphyrin/coproporphyrin ferrochelatase: hemH (GGGNBK_06085).
9. Fe-coproporphyrin III <=> Heme. Fe-coproporphyrin III + 2 Hydrogen peroxide <=> Heme + 2 CO2 + 4 H2O (R11522, EC 1.3.98.5). Catalysed by hydrogen peroxide-dependent heme synthase: hemQ (GGGNBK_03500).

## Deoxyribonucleotide biosynthesis, ADP/GDP/CDP/UDP => dATP/dGTP/dCTP/dUTP (module M00053, complete in this genome)
1. ADP <=> dADP. dADP + Thioredoxin disulfide + H2O <=> Thioredoxin + ADP (R02017, EC 1.17.4.1). Catalysed by ribonucleoside-diphosphate reductase alpha chain: nrdA (GGGNBK_03005); ribonucleoside-diphosphate reductase beta chain: nrdB (GGGNBK_03015).
2. dADP <=> dATP. ATP + dADP <=> ADP + dATP (R01137, EC 2.7.4.6). Catalysed by nucleoside-diphosphate kinase: ndk (GGGNBK_09945).
3. New starting compound: GDP <=> dGDP. dGDP + Thioredoxin disulfide + H2O <=> GDP + Thioredoxin (R02019, EC 1.17.4.1). Catalysed by ribonucleoside-diphosphate reductase alpha chain: nrdA; ribonucleoside-diphosphate reductase beta chain: nrdB.
4. dGDP <=> dGTP. ATP + dGDP <=> ADP + dGTP (R01857, EC 2.7.4.6). Catalysed by nucleoside-diphosphate kinase: ndk.
5. New starting compound: CDP <=> dCDP. dCDP + Thioredoxin disulfide + H2O <=> Thioredoxin + CDP (R02024, EC 1.17.4.1). Catalysed by ribonucleoside-diphosphate reductase alpha chain: nrdA; ribonucleoside-diphosphate reductase beta chain: nrdB.
6. dCDP <=> dCTP. ATP + dCDP <=> ADP + dCTP (R02326, EC 2.7.4.6). Catalysed by nucleoside-diphosphate kinase: ndk.
7. New starting compound: UDP <=> dUDP. dUDP + Thioredoxin disulfide + H2O <=> Thioredoxin + UDP (R02018, EC 1.17.4.1). Catalysed by ribonucleoside-diphosphate reductase alpha chain: nrdA; ribonucleoside-diphosphate reductase beta chain: nrdB.
8. dUDP <=> dUTP. ATP + dUDP <=> ADP + dUTP (R02331, EC 2.7.4.6). Catalysed by nucleoside-diphosphate kinase: ndk.

## Gluconeogenesis, oxaloacetate => fructose-6P (module M00003, complete in this genome)
1. Oxaloacetate <=> Phosphoenolpyruvate. ATP + Oxaloacetate <=> ADP + Phosphoenolpyruvate + CO2 (R00341, EC 4.1.1.49). Catalysed by phosphoenolpyruvate carboxykinase (ATP): pckA (GGGNBK_17750).
2. Phosphoenolpyruvate <=> 2-Phospho-D-glycerate. 2-Phospho-D-glycerate <=> Phosphoenolpyruvate + H2O (R00658, EC 4.2.1.11). Catalysed by enolase 1/2/3: eno (GGGNBK_19800).
3. 2-Phospho-D-glycerate <=> 3-Phospho-D-glycerate (R01518, EC 5.4.2.12). Catalysed by 2,3-bisphosphoglycerate-independent phosphoglycerate mutase: gpmI (GGGNBK_19805).
4. 3-Phospho-D-glycerate <=> 3-Phospho-D-glyceroyl phosphate. ATP + 3-Phospho-D-glycerate <=> ADP + 3-Phospho-D-glyceroyl phosphate (R01512, EC 2.7.2.3). Catalysed by phosphoglycerate kinase: pgk (GGGNBK_19815).
5. 3-Phospho-D-glyceroyl phosphate <=> D-Glyceraldehyde 3-phosphate. D-Glyceraldehyde 3-phosphate + Orthophosphate + NAD+ <=> 3-Phospho-D-glyceroyl phosphate + NADH + H+ (R01061, EC 1.2.1.12, 1.2.1.59). Catalysed by glyceraldehyde 3-phosphate dehydrogenase (phosphorylating): gap (GGGNBK_19820); glyceraldehyde-3-phosphate dehydrogenase (NAD(P)+) (phosphorylating): gapA (GGGNBK_15630). Alternatively: D-Glyceraldehyde 3-phosphate + Orthophosphate + NADP+ <=> 3-Phospho-D-glyceroyl phosphate + NADPH + H+ (R01063, EC 1.2.1.59). Catalysed by glyceraldehyde-3-phosphate dehydrogenase (NAD(P)+) (phosphorylating): gapA.
6. D-Glyceraldehyde 3-phosphate <=> Glycerone phosphate (R01015, EC 5.3.1.1). Catalysed by triosephosphate isomerase (TIM): tpiA (GGGNBK_19810).
7. Glycerone phosphate + D-Glyceraldehyde 3-phosphate <=> D-Fructose 1,6-bisphosphate. Reaction R01068.
8. D-Fructose 1,6-bisphosphate <=> D-Fructose 6-phosphate. D-Fructose 1,6-bisphosphate + H2O <=> D-Fructose 6-phosphate + Orthophosphate (R00762, EC 3.1.3.11). Catalysed by fructose-1,6-bisphosphatase II: glpX (GGGNBK_03720), glpX (GGGNBK_08575).

## Glycolysis (Embden-Meyerhof pathway), glucose => pyruvate (module M00001, complete in this genome)
1. alpha-D-Glucose <=> alpha-D-Glucose 6-phosphate. Reaction R01786 or R02189 or R09085.
2. alpha-D-Glucose 6-phosphate <=> D-Fructose 6-phosphate. Reaction R13199.
3. D-Fructose 6-phosphate <=> D-Fructose 1,6-bisphosphate. ATP + D-Fructose 6-phosphate <=> ADP + D-Fructose 1,6-bisphosphate (R00756, EC 2.7.1.11). Catalysed by 6-phosphofructokinase 1: pfkA (GGGNBK_15695).
4. D-Fructose 1,6-bisphosphate <=> Glycerone phosphate + D-Glyceraldehyde 3-phosphate. Reaction R01068.
5. Glycerone phosphate <=> D-Glyceraldehyde 3-phosphate. Reaction R01015 (tpiA), as in step 6 of module M00003.
6. D-Glyceraldehyde 3-phosphate <=> 3-Phospho-D-glyceroyl phosphate. Reaction R01061 (gap, gapA), as in step 5 of module M00003. Alternatively: Reaction R01063 (gapA), as in step 5 of module M00003.
7. 3-Phospho-D-glyceroyl phosphate <=> 3-Phospho-D-glycerate. Reaction R01512 (pgk), as in step 4 of module M00003.
8. 3-Phospho-D-glycerate <=> 2-Phospho-D-glycerate. Reaction R01518 (gpmI), as in step 3 of module M00003.
9. 2-Phospho-D-glycerate <=> Phosphoenolpyruvate. Reaction R00658 (eno), as in step 2 of module M00003.
10. Phosphoenolpyruvate <=> Pyruvate. ATP + Pyruvate <=> ADP + Phosphoenolpyruvate (R00200, EC 2.7.1.40). Catalysed by pyruvate kinase: pyk (GGGNBK_15690).

## C5 isoprenoid biosynthesis, non-mevalonate pathway (module M00096, complete in this genome)
1. D-Glyceraldehyde 3-phosphate + Pyruvate <=> 1-Deoxy-D-xylulose 5-phosphate. Pyruvate + D-Glyceraldehyde 3-phosphate <=> 1-Deoxy-D-xylulose 5-phosphate + CO2 (R05636, EC 2.2.1.7). Catalysed by 1-deoxy-D-xylulose-5-phosphate synthase: dxs (GGGNBK_10635).
2. 1-Deoxy-D-xylulose 5-phosphate <=> 2-C-Methyl-D-erythritol 4-phosphate. 2-C-Methyl-D-erythritol 4-phosphate + NADP+ <=> 1-Deoxy-D-xylulose 5-phosphate + NADPH + H+ (R05688, EC 1.1.1.267). Catalysed by 1-deoxy-D-xylulose-5-phosphate reductoisomerase: dxr (GGGNBK_08005).
3. 2-C-Methyl-D-erythritol 4-phosphate <=> 4-(Cytidine 5'-diphospho)-2-C-methyl-D-erythritol. Reaction R05633.
4. 4-(Cytidine 5'-diphospho)-2-C-methyl-D-erythritol <=> 2-Phospho-4-(cytidine 5'-diphospho)-2-C-methyl-D-erythritol. 4-(Cytidine 5'-diphospho)-2-C-methyl-D-erythritol + ATP <=> 2-Phospho-4-(cytidine 5'-diphospho)-2-C-methyl-D-erythritol + ADP (R05634, EC 2.7.1.148). Catalysed by 4-diphosphocytidyl-2-C-methyl-D-erythritol kinase: ispE (GGGNBK_01600).
5. 2-Phospho-4-(cytidine 5'-diphospho)-2-C-methyl-D-erythritol <=> 2-C-Methyl-D-erythritol 2,4-cyclodiphosphate. 2-Phospho-4-(cytidine 5'-diphospho)-2-C-methyl-D-erythritol <=> 2-C-Methyl-D-erythritol 2,4-cyclodiphosphate + CMP (R05637, EC 4.6.1.12). Catalysed by 2-C-methyl-D-erythritol 2,4-cyclodiphosphate synthase: ispF (GGGNBK_00080).
6. 2-C-Methyl-D-erythritol 2,4-cyclodiphosphate <=> 1-Hydroxy-2-methyl-2-butenyl 4-diphosphate. 2-C-Methyl-D-erythritol 2,4-cyclodiphosphate + 2 Reduced ferredoxin <=> 1-Hydroxy-2-methyl-2-butenyl 4-diphosphate + H2O + 2 Oxidized ferredoxin (R08689, EC 1.17.7.1). Catalysed by (E)-4-hydroxy-3-methylbut-2-enyl-diphosphate synthase: ispG (GGGNBK_10310). Alternatively: 1-Hydroxy-2-methyl-2-butenyl 4-diphosphate + H2O + Oxidized flavodoxin <=> 2-C-Methyl-D-erythritol 2,4-cyclodiphosphate + Reduced flavodoxin (R10859, EC 1.17.7.3). Catalysed by (E)-4-hydroxy-3-methylbut-2-enyl-diphosphate synthase: ispG.
7. 1-Hydroxy-2-methyl-2-butenyl 4-diphosphate <=> Isopentenyl diphosphate. 1-Hydroxy-2-methyl-2-butenyl 4-diphosphate + 2 Reduced ferredoxin + 2 H+ <=> Isopentenyl diphosphate + 2 Oxidized ferredoxin + H2O (R05884, EC 1.17.7.4). Catalysed by 4-hydroxy-3-methylbut-2-en-1-yl diphosphate reductase: ispH (GGGNBK_10265).
8. Isopentenyl diphosphate <=> Dimethylallyl diphosphate (R01123, EC 5.3.3.2). Catalysed by isopentenyl-diphosphate Delta-isomerase: fni (GGGNBK_12260).

## PreQ1 biosynthesis, GTP => 7-Aminomethyl-7-deazaguanine (module M00988, complete in this genome)
1. GTP <=> Formamidopyrimidine nucleoside triphosphate. GTP + H2O <=> Formamidopyrimidine nucleoside triphosphate (R00428, EC 3.5.4.16). Catalysed by GTP cyclohydrolase IA: folE (GGGNBK_09920).
2. Formamidopyrimidine nucleoside triphosphate <=> 2,5-Diaminopyrimidine nucleoside triphosphate. Formamidopyrimidine nucleoside triphosphate + H2O <=> 2,5-Diaminopyrimidine nucleoside triphosphate + Formate (R05046, EC 3.5.4.16). Catalysed by GTP cyclohydrolase IA: folE.
3. 2,5-Diaminopyrimidine nucleoside triphosphate <=> 2,5-Diamino-6-(5'-triphosphoryl-3',4'-trihydroxy-2'-oxopentyl)-amino-4-oxopyrimidine (R05048, EC 3.5.4.16). Catalysed by GTP cyclohydrolase IA: folE.
4. 2,5-Diamino-6-(5'-triphosphoryl-3',4'-trihydroxy-2'-oxopentyl)-amino-4-oxopyrimidine <=> 7,8-Dihydroneopterin 3'-triphosphate. 7,8-Dihydroneopterin 3'-triphosphate + H2O <=> 2,5-Diamino-6-(5'-triphosphoryl-3',4'-trihydroxy-2'-oxopentyl)-amino-4-oxopyrimidine (R04639, EC 3.5.4.16). Catalysed by GTP cyclohydrolase IA: folE.
5. 7,8-Dihydroneopterin 3'-triphosphate <=> 6-Carboxy-5,6,7,8-tetrahydropterin. 7,8-Dihydroneopterin 3'-triphosphate + H2O <=> 6-Carboxy-5,6,7,8-tetrahydropterin + Acetaldehyde + Triphosphate (R09959, EC 4.1.2.50). Catalysed by 6-pyruvoyltetrahydropterin/6-carboxytetrahydropterin synthase: queD (GGGNBK_13705).
6. 6-Carboxy-5,6,7,8-tetrahydropterin <=> 7-Carboxy-7-carbaguanine. 6-Carboxy-5,6,7,8-tetrahydropterin <=> 7-Carboxy-7-carbaguanine + Ammonia (R10002, EC 4.3.99.3). Catalysed by 7-carboxy-7-deazaguanine synthase: queE (GGGNBK_13710).
7. 7-Carboxy-7-carbaguanine <=> 7-Cyano-7-carbaguanine. 2 ATP + Ammonia + 7-Carboxy-7-carbaguanine <=> 2 AMP + 2 Diphosphate + 7-Cyano-7-carbaguanine (R09978, EC 6.3.4.20). Catalysed by 7-cyano-7-deazaguanine synthase: queC (GGGNBK_13700).
8. 7-Cyano-7-carbaguanine <=> 7-Aminomethyl-7-carbaguanine. 7-Aminomethyl-7-carbaguanine + 2 NADP+ <=> 7-Cyano-7-carbaguanine + 2 NADPH + 2 H+ (R07605, EC 1.7.1.13). Catalysed by 7-cyano-7-deazaguanine reductase: queF (GGGNBK_15330).

## Lysine biosynthesis, DAP aminotransferase pathway, aspartate => lysine (module M00527, complete in this genome)
1. L-Aspartate <=> 4-Phospho-L-aspartate. Reaction R00480.
2. 4-Phospho-L-aspartate <=> L-Aspartate 4-semialdehyde. L-Aspartate 4-semialdehyde + Orthophosphate + NADP+ <=> 4-Phospho-L-aspartate + NADPH + H+ (R02291, EC 1.2.1.11). Catalysed by aspartate-semialdehyde dehydrogenase: asd (GGGNBK_08100).
3. L-Aspartate 4-semialdehyde <=> (2S,4S)-4-Hydroxy-2,3,4,5-tetrahydrodipicolinate. L-Aspartate 4-semialdehyde + Pyruvate <=> (2S,4S)-4-Hydroxy-2,3,4,5-tetrahydrodipicolinate + H2O (R10147, EC 4.3.3.7). Catalysed by 4-hydroxy-tetrahydrodipicolinate synthase: dapA (GGGNBK_08105), hpaI (GGGNBK_09510), dapA (GGGNBK_20755).
4. (2S,4S)-4-Hydroxy-2,3,4,5-tetrahydrodipicolinate <=> 2,3,4,5-Tetrahydrodipicolinate. 2,3,4,5-Tetrahydrodipicolinate + NAD+ + H2O <=> (2S,4S)-4-Hydroxy-2,3,4,5-tetrahydrodipicolinate + NADH + H+ (R04198, EC 1.17.1.8). Catalysed by 4-hydroxy-tetrahydrodipicolinate reductase: dapB (GGGNBK_10035). Alternatively: 2,3,4,5-Tetrahydrodipicolinate + NADP+ + H2O <=> (2S,4S)-4-Hydroxy-2,3,4,5-tetrahydrodipicolinate + NADPH + H+ (R04199, EC 1.17.1.8). Catalysed by 4-hydroxy-tetrahydrodipicolinate reductase: dapB.
5. 2,3,4,5-Tetrahydrodipicolinate <=> LL-2,6-Diaminoheptanedioate. LL-2,6-Diaminoheptanedioate + 2-Oxoglutarate <=> 2,3,4,5-Tetrahydrodipicolinate + L-Glutamate + H2O (R07613, EC 2.6.1.83). Catalysed by LL-diaminopimelate aminotransferase: GGGNBK_12030.
6. LL-2,6-Diaminoheptanedioate <=> meso-2,6-Diaminoheptanedioate (R02735, EC 5.1.1.7). Catalysed by diaminopimelate epimerase: dapF (GGGNBK_12035).
7. meso-2,6-Diaminoheptanedioate <=> L-Lysine. meso-2,6-Diaminoheptanedioate <=> L-Lysine + CO2 (R00451, EC 4.1.1.20). Catalysed by diaminopimelate decarboxylase: lysA (GGGNBK_09730).

## Riboflavin biosynthesis, plants and bacteria, GTP => riboflavin/FMN/FAD (module M00125, complete in this genome)
1. GTP <=> 2,5-Diamino-6-(5-phospho-D-ribosylamino)pyrimidin-4(3H)-one. GTP + 4 H2O <=> Formate + 2,5-Diamino-6-(5-phospho-D-ribosylamino)pyrimidin-4(3H)-one + 2 Orthophosphate (R00425, EC 3.5.4.25). Catalysed by 3,4-dihydroxy 2-butanone 4-phosphate synthase / GTP cyclohydrolase II: ribA (GGGNBK_16525).
2. 2,5-Diamino-6-(5-phospho-D-ribosylamino)pyrimidin-4(3H)-one <=> 5-Amino-6-(5'-phosphoribosylamino)uracil. 2,5-Diamino-6-(5-phospho-D-ribosylamino)pyrimidin-4(3H)-one + H2O <=> 5-Amino-6-(5'-phosphoribosylamino)uracil + Ammonia (R03459, EC 3.5.4.26). Catalysed by diaminohydroxyphosphoribosylaminopyrimidine deaminase / 5-amino-6-(5-phosphoribosylamino)uracil reductase: ribD (GGGNBK_16535).
3. 5-Amino-6-(5'-phosphoribosylamino)uracil <=> 5-Amino-6-(5'-phospho-D-ribitylamino)uracil. 5-Amino-6-(5'-phospho-D-ribitylamino)uracil + NADP+ <=> 5-Amino-6-(5'-phosphoribosylamino)uracil + NADPH + H+ (R03458, EC 1.1.1.193). Catalysed by diaminohydroxyphosphoribosylaminopyrimidine deaminase / 5-amino-6-(5-phosphoribosylamino)uracil reductase: ribD.
4. 5-Amino-6-(5'-phospho-D-ribitylamino)uracil <=> 5-Amino-6-(1-D-ribitylamino)uracil. 5-Amino-6-(5'-phospho-D-ribitylamino)uracil + H2O <=> 5-Amino-6-(1-D-ribitylamino)uracil + Orthophosphate (R07280, EC 3.1.3.104). Catalysed by 5-amino-6-(5-phospho-D-ribitylamino)uracil phosphatase: cof (GGGNBK_06545).
5. New starting compound: D-Ribulose 5-phosphate <=> L-3,4-Dihydroxybutan-2-one 4-phosphate. D-Ribulose 5-phosphate <=> L-3,4-Dihydroxybutan-2-one 4-phosphate + Formate (R07281, EC 4.1.99.12). Catalysed by 3,4-dihydroxy 2-butanone 4-phosphate synthase / GTP cyclohydrolase II: ribA.
